Inorganic Ion Transport and Metabolism in an organism or community that the file does not name
Subsystem of ModelinRefCondition_pre8 (SystemsBioinformatics/cbmpy), a genome-scale metabolic model of an organism or community that the file does not name. It holds 11 reactions.
The model file names no subsystems; reactions are grouped by the subsystem or pathway that their identifiers have in BiGG, VMH, KEGG or MetaCyc, so a group may be only a fragment of its pathway.

- ATP [cytosol] + H2O [cytosol] + Fe2+ [periplasm] → ADP [cytosol] + H+ [cytosol] + Phosphate [cytosol] + Fe2+ [cytosol]. iron (II) transport via ABC system (periplasm), no gene assigned.
- ATP [cytosol] + H2O [cytosol] + Co2+ [cytosol] → ADP [cytosol] + H+ [cytosol] + Phosphate [cytosol] + Co2+ [periplasm]. Cobalt (Co+2) ABC transporter (periplasm), no gene assigned.
- ATP [cytosol] + H2O [cytosol] + Sulfate [periplasm] → ADP [cytosol] + H+ [cytosol] + Phosphate [cytosol] + Sulfate [cytosol]. sulfate transport via ABC system (periplasm) (EC 3.6.3.25), no gene assigned.
- H+ [periplasm] + Sodium [cytosol] ⇌ H+ [cytosol] + Sodium [periplasm]. sodium transport out via proton antiport (cytoplasm to periplasm), no gene assigned.
- ATP [cytosol] + H2O [cytosol] + Phosphate [periplasm] → ADP [cytosol] + H+ [cytosol] + 2 Phosphate [cytosol]. phosphate transport via ABC system (uptake, periplasm) (EC 3.6.3.27), no gene assigned.
- H+ [periplasm] + Ammonium [periplasm] → H+ [cytosol] + Ammonium [cytosol]. ammonia ireversible transport (periplasm), no gene assigned.
- H+ [periplasm] + Calcium [cytosol] → H+ [cytosol] + Calcium [periplasm]. calcium (Ca+2) transport out via proton antiport (periplasm), no gene assigned.
- ATP [cytosol] + H2O [cytosol] + magnesium [periplasm] → ADP [cytosol] + H+ [cytosol] + Phosphate [cytosol] + magnesium [cytosol]. magnesium (+2) transport in via P-type Atpase, no gene assigned.
- ATP [cytosol] + H2O [cytosol] + Molybdate [periplasm] → ADP [cytosol] + H+ [cytosol] + Phosphate [cytosol] + Molybdate [cytosol]. molybdate transport via ABC system (periplasm) (EC 3.6.3.29), no gene assigned.
- ATP [cytosol] + H2O [cytosol] + Zinc [cytosol] → ADP [cytosol] + H+ [cytosol] + Phosphate [cytosol] + Zinc [periplasm]. Zinc (Zn+2) ABC transporter (periplasm) (EC 3.6.3.5), no gene assigned.
- ATP [cytosol] + H2O [cytosol] + Zinc [periplasm] → ADP [cytosol] + H+ [cytosol] + Phosphate [cytosol] + Zinc [cytosol]. zinc (Zn+2) transport via ABC system (periplasm) (EC 3.6.3.5), no gene assigned.